Path2Models BMID000000140834: Penicillin and cephalosporin biosynthesis
Organism: Synechococcus sp. (strain ATCC 27264 / PCC 7002 / PR-6)
1 reaction and 1 gene.
The model assigns no subsystems; reactions are grouped by the KEGG pathway of their KEGG reaction, so a group may be only a fragment of its pathway. Arrows are two-way because the pipeline did not curate directions.

reaction | equation | compartment | EC | gene rule | PMID
Penicillin hydrolase | H2O + penicillin <=> penicilloic acid | intracellular | 3.5.2.6 | SYNPCC7002_A1262 | -